Cationic antimicrobial peptide (CAMP) resistance - Methylobacterium sp. CLZ
KEGG pathway mecl01503
Organism: Methylobacterium sp. CLZ (Prokaryotes > Bacteria > Alphaproteobacteria > Methylobacterium)
The steps and any description are KEGG's general ones. This genome's genes are matched to them by orthology.
Only part of this genome's gene assignments is listed here.
Class: Human Diseases > Drug resistance: antimicrobial

## Interactions and regulation (reference wiring, genes placed by orthology)
Key: -> activation, -| inhibition, => induced expression, =| repressed expression, --- binding, -+- dissociation, ..> indirect effect, -/- lost interaction, ... state change.
CLZ_11690 [prtC] -| LL-37
CLZ_18940 [acrA] --- CLZ_01985 [acrB]
the complex of CLZ_18940 [acrA] + CLZ_01985 [acrB] --- CLZ_23565 [tolC]
lpxA -> KDO2-lipid A

## Genes
lpxA (CLZ_23470): UDP-N-acetylglucosamine acyltransferase [K00677; EC 2.3.1.129]
CLZ_11690: serralysin [K01406; EC 3.4.24.40]
CLZ_17575: N-acetylmuramoyl-L-alanine amidase [K01448; EC 3.5.1.28]
CLZ_18940: efflux RND transporter periplasmic adaptor subunit [K03585]
CLZ_23565: outer membrane protein [K12340]
CLZ_01985: MMPL family transporter [K18138]
